Cysteine and methionine metabolism in Homo sapiens
Subsystem of HeartModel (csbl/Jenior_RIPTiDe_2020), a genome-scale metabolic model of Homo sapiens. It holds 29 reactions and 36 genes.

- cystine + 2 GSH <-> 2 cysteine + GSSG in the cytosol. RCR10549, no gene assigned.
- cystine + H+ + NADPH <-> 2 cysteine + NADP+ in the cytosol. RCR11487 (EC 1.8.1.9), encoded by TXNRD2 or TXNRD1 or ATG9B or TXNRD3 or TXNRD3.
- 3-mercaptolactate + cysteine + NAD+ -> 3-mercaptolactate-cysteine-disulfide + H+ + NADH in the cytosol. RCR11503, no gene assigned.
- AKG + cysteine <-> glutamate + mercaptopyruvate in the cytosol. RCR14395 (EC 2.6.1.1, 2.6.1.3), encoded by GOT1 or GOT2.
- 4-methylthio-2-oxobutanoic acid + glutamate -> AKG + methionine in the cytosol. RCR10335 (EC 2.6.1.5), encoded by TAT.
- 3-sulfopyruvate + glutamate <-> AKG + L-cysteate in the cytosol. RCR11498 (EC 2.6.1.1, 2.6.1.3), encoded by GOT1 or GOT2.
- 3-sulfinoalanine + AKG -> 3-sulfinylpyruvic acid + glutamate in the cytosol. RCR11646 (EC 2.6.1.1), encoded by GOT1.
- 3-sulfinylpyruvic acid + H2O -> pyruvate + sulfite in the cytosol. RCR11645, no gene assigned.
- H2O + methionine + O2 -> 4-methylthio-2-oxobutanoic acid + H2O2 + NH3 in the cytosol. RCR10334 (EC 1.4.3.2), encoded by IL4I1.
- ATP + H2O + methionine -> Pi + PPi + SAM in the cytosol. RCR10545 (EC 2.5.1.6), encoded by MAT2A or MAT2B or MAT1A.
- 3-mercaptolactate + NAD+ <-> H+ + mercaptopyruvate + NADH in the cytosol. RCR14406 (EC 1.1.1.27), encoded by LDHB or LDHC or UEVLD or LDHAL6B or LDHAL6A. PMID 7054184.
- H2O + PAP -> AMP + Pi in the cytosol. RCR10597 (EC 3.1.3.7), encoded by BPNT1 or BPNT2. PMID 10224133.
- H2O + PAPS -> adenylyl sulfate + Pi in the cytosol. RCR10598 (EC 3.1.3.7), encoded by BPNT1 or BPNT2. PMID 10224133.
- (S)-3-sulfolactate + NAD+ <-> 3-sulfopyruvate + H+ + NADH in the cytosol. RCR11500 (EC 1.1.1.37), encoded by MDH1 or MDH1B.
- (S)-3-sulfolactate + NAD+ <-> 3-sulfopyruvate + H+ + NADH in the mitochondrion. RCR11501 (EC 1.1.1.37), encoded by MDH2.
- 3-sulfopyruvate + glutamate <-> AKG + L-cysteate in the mitochondrion. RCR11499 (EC 2.6.1.1, 2.6.1.3), encoded by GOT2.
- 3-sulfinylpyruvic acid + H2O -> pyruvate + sulfite in the mitochondrion. RCR11647, no gene assigned.
- H2O + O2 + sulfite -> H2O2 + sulfate in the mitochondrion. RCR11488 (EC 1.8.3.1), encoded by SUOX. PMID 12763039, 16475804, 17459792.
- dimethylglycine + SAH -> SAM + sarcosine in the cytosol. RCR11649 (EC 1.5.8.4), encoded by SARDH or DMGDH.
- H2O + SAH -> adenosine + homocysteine in the cytosol. RCR14393 (EC 3.3.1.1), encoded by AHCY or AHCYL1 or AHCYL2.
- homocysteine + serine -> H2O + L-cystathionine in the cytosol. RCR14394 (EC 4.2.1.22), encoded by CBS.
- H2O + L-cystathionine -> 2-oxobutyrate + cysteine + NH3 in the cytosol. RCR11486 (EC 4.4.1.1), encoded by CTH.
- 5-methyl-THF + homocysteine -> methionine + THF in the cytosol. RCR14396 (EC 2.1.1.13), encoded by MTR.
- SAM + THF -> 5-methyl-THF + SAH in the cytosol. RCR11648 (EC 2.1.1.8), encoded by HNMT.
- methylthioribose-1p -> S-methyl-5-thio-D-ribulose-1-phosphate in the cytosol. RCR14401 (EC 5.3.1.23), encoded by MRI1. PMID 2543672.
- S-methyl-5-thio-D-ribulose-1-phosphate -> 2,3-diketo-5-methylthiopentyl-1-phosphate + H2O in the cytosol. RCR11491 (EC 4.2.1.109), encoded by APIP. PMID 2543672.
- 2,3-diketo-5-methylthiopentyl-1-phosphate + H2O -> 1,2-dihydroxy-5-(methylthio)pent-1-en-3-one + Pi in the cytosol. RCR11492 (EC 3.1.3.77), encoded by ENOPH1.
- 1,2-dihydroxy-5-(methylthio)pent-1-en-3-one + O2 -> 4-methylthio-2-oxobutanoic acid + formate in the cytosol. RCR11494 (EC 1.13.11.54), encoded by ADI1.
- D-alanine + H2O + O2 -> H2O2 + NH3 + pyruvate in the compartment p. RCR14416 (EC 1.4.3.3), encoded by DAO.

Genes: IL4I1, TAT, MAT2A, MAT2B, MAT1A, BPNT1, BPNT2, CTH, TXNRD2, TXNRD1, ATG9B, TXNRD3, SUOX, APIP, ENOPH1, ADI1, GOT1, GOT2, MDH1, MDH1B, MDH2, HNMT, SARDH, DMGDH, AHCY, AHCYL1, AHCYL2, CBS, MTR, MRI1, LDHB, LDHC, UEVLD, LDHAL6B, LDHAL6A, DAO